Biosynthesis of nucleotide sugars - Gemella haemolysans
KEGG pathway gha01250
Organism: Gemella haemolysans (Prokaryotes > Bacteria > Bacilli > Gemella)
The steps and any description are KEGG's general ones. This genome's genes are matched to them by orthology.
Only part of this genome's gene assignments is listed here.
Class: Pathway map

## UDP-MurNAc biosynthesis, Fru-6P => UDP-MurNAc (module M00995, complete in this genome)
(1) D-Fructose 6-phosphate => D-Glucosamine 6-phosphate. L-Glutamine + D-Fructose 6-phosphate <=> L-Glutamate + D-Glucosamine 6-phosphate (R00768, EC 2.6.1.16). Catalysed by glutamine---fructose-6-phosphate transaminase (isomerizing): glmS (NCTC10459_01717).
(2) D-Glucosamine 6-phosphate => alpha-D-Glucosamine 1-phosphate. alpha-D-Glucosamine 1-phosphate <=> D-Glucosamine 6-phosphate (R02060, EC 5.4.2.10). Catalysed by phosphoglucosamine mutase: glmM (NCTC10459_00507).
(3) alpha-D-Glucosamine 1-phosphate => N-Acetyl-alpha-D-glucosamine 1-phosphate. Acetyl-CoA + alpha-D-Glucosamine 1-phosphate <=> CoA + N-Acetyl-alpha-D-glucosamine 1-phosphate (R05332, EC 2.3.1.157). Catalysed by bifunctional UDP-N-acetylglucosamine pyrophosphorylase / glucosamine-1-phosphate N-acetyltransferase: glmU (NCTC10459_01318).
(4) N-Acetyl-alpha-D-glucosamine 1-phosphate => UDP-N-acetyl-alpha-D-glucosamine. UTP + N-Acetyl-alpha-D-glucosamine 1-phosphate <=> Diphosphate + UDP-N-acetyl-alpha-D-glucosamine (R00416, EC 2.7.7.23). Catalysed by bifunctional UDP-N-acetylglucosamine pyrophosphorylase / glucosamine-1-phosphate N-acetyltransferase: glmU.
(5) UDP-N-acetyl-alpha-D-glucosamine => UDP-N-acetyl-3-(1-carboxyvinyl)-D-glucosamine. Phosphoenolpyruvate + UDP-N-acetyl-alpha-D-glucosamine <=> UDP-N-acetyl-3-(1-carboxyvinyl)-D-glucosamine + Orthophosphate (R00660, EC 2.5.1.7). Catalysed by UDP-N-acetylglucosamine 1-carboxyvinyltransferase: murAA (NCTC10459_01444).
(6) UDP-N-acetyl-3-(1-carboxyvinyl)-D-glucosamine => UDP-N-acetylmuramate. UDP-N-acetylmuramate + NAD+ <=> UDP-N-acetyl-3-(1-carboxyvinyl)-D-glucosamine + NADH + H+ (R03191, EC 1.3.1.98). Catalysed by UDP-N-acetylmuramate dehydrogenase: murB (NCTC10459_01152). Alternatively: UDP-N-acetylmuramate + NADP+ <=> UDP-N-acetyl-3-(1-carboxyvinyl)-D-glucosamine + NADPH + H+ (R03192, EC 1.3.1.98). Catalysed by UDP-N-acetylmuramate dehydrogenase: murB.

## UDP-Galf biosynthesis, UDP-Glc => UDP-Galf (module M01004, complete in this genome)
(1) UDP-glucose <=> UDP-alpha-D-galactose (R00291, EC 5.1.3.2). Catalysed by UDP-glucose 4-epimerase: galE (NCTC10459_00111).
(2) UDP-alpha-D-galactose <=> UDP-alpha-D-galactofuranose (R00505, EC 5.4.99.9). Catalysed by UDP-galactopyranose mutase: glf (NCTC10459_00070).

## UDP-Glc biosynthesis, Glc => UDP-Glc (module M00549, partly present)
(1) alpha-D-Glucose => alpha-D-Glucose 6-phosphate. Reaction R01786 or R02189.
(2) alpha-D-Glucose 6-phosphate => D-Glucose 1-phosphate. D-Glucose 1-phosphate <=> alpha-D-Glucose 6-phosphate (R00959, EC 5.4.2.2). Catalysed by phosphoglucomutase: pgcA (NCTC10459_00516).
(3) D-Glucose 1-phosphate => UDP-glucose. UTP + D-Glucose 1-phosphate <=> Diphosphate + UDP-glucose (R00289, EC 2.7.7.9). Catalysed by UTP--glucose-1-phosphate uridylyltransferase: gtaB_2 (NCTC10459_00119).

## dTDP-6-deoxy-L-Tal biosynthesis, Glc-1P => dTDP-6-deoxy-L-Tal (module M01022, partly present)
(1) D-Glucose 1-phosphate => dTDP-glucose. Reaction R02328.
(2) dTDP-glucose => dTDP-4-oxo-6-deoxy-D-glucose. dTDP-glucose <=> dTDP-4-oxo-6-deoxy-D-glucose + H2O (R06513, EC 4.2.1.46). Catalysed by dTDP-glucose 4,6-dehydratase: rmlB (NCTC10459_00082).
(3) dTDP-4-oxo-6-deoxy-D-glucose <=> dTDP-4-dehydro-beta-L-rhamnose (R06514, EC 5.1.3.13). Catalysed by dTDP-4-dehydrorhamnose 3,5-epimerase: rfbC_1 (NCTC10459_00081), rfbC_2 (NCTC10459_00247).
(4) dTDP-4-dehydro-beta-L-rhamnose => dTDP-6-deoxy-beta-L-talose. Reaction R10190 or R02776.

## Further reactions
- N-Acetylneuraminate <=> CMP-N-acetylneuraminate. CTP + N-Acetylneuraminate <=> Diphosphate + CMP-N-acetylneuraminate (R01117, EC 2.7.7.43). Catalysed by N-acylneuraminate cytidylyltransferase: neuA (NCTC10459_01449).
- D-Fructose 6-phosphate <=> D-Mannose 6-phosphate. D-Mannose 6-phosphate <=> D-Fructose 6-phosphate (R00772, EC 5.3.1.8). Catalysed by mannose-6-phosphate isomerase: gmuF (NCTC10459_01747).
- UDP-2-acetamido-4-dehydro-2,6-dideoxyglucose => UDP-2-acetamido-4-amino-2,4,6-trideoxy-D-galactose. UDP-2-acetamido-4-dehydro-2,6-dideoxyglucose + L-Glutamate <=> UDP-2-acetamido-4-amino-2,4,6-trideoxy-D-galactose + 2-Oxoglutarate (R13442, EC 2.6.1.-). Catalysed by UDP-4-amino-4,6-dideoxy-N-acetyl-beta-L-altrosamine / UDP-2-acetamido-4-dehydro-2,6-dideoxyglucose transaminase: arnB (NCTC10459_00095).
- UDP-N-acetyl-alpha-D-glucosamine <=> UDP-N-acetyl-D-mannosamine (R00420, EC 5.1.3.14). Catalysed by UDP-N-acetylglucosamine 2-epimerase (non-hydrolysing): mnaA (NCTC10459_00061).
- D-Glucose 1-phosphate => ADP-glucose. ATP + D-Glucose 1-phosphate <=> Diphosphate + ADP-glucose (R00948, EC 2.7.7.27). Catalysed by glucose-1-phosphate adenylyltransferase: glgC_1 (NCTC10459_01078), glgC_2 (NCTC10459_01079).
- alpha-D-Glucose 6-phosphate <=> D-Fructose 6-phosphate (R13199, EC 5.3.1.9). Catalysed by glucose-6-phosphate isomerase: pgi (NCTC10459_01339).
- UDP-L-arabinose <=> UDP-L-arabinofuranose (R09009, EC 5.4.99.9). Catalysed by UDP-galactopyranose mutase: glf.
- D-Fructose => D-Fructose 6-phosphate. ATP + D-Fructose <=> ADP + D-Fructose 6-phosphate (R00760, EC 2.7.1.4). Catalysed by fructokinase: ydjH (NCTC10459_00393).

## Modules complete in this genome
- UDP-GlcNAc biosynthesis, prokaryotes, Fru-6P => UDP-GlcNAc (M00909)
- UDP-MurNAc biosynthesis, Fru-6P => UDP-MurNAc (M00995)
- UDP-Galf biosynthesis, UDP-Glc => UDP-Galf (M01004)
